A KEGG organism pathway
Organism: Enterobacter cloacae GGT036 (Prokaryotes > Bacteria > Enterobacteria > Enterobacter)
Projected from a reference pathway through KEGG orthologs, so not all of it need apply to this organism.

[Reactions]
* L-Aspartate => L-Asparagine. ATP + L-Aspartate + Ammonia <=> AMP + Diphosphate + L-Asparagine (R00483, EC 6.3.1.1). Catalysed by aspartate--ammonia ligase: EC036_44390.
* L-Asparagine => L-Aspartate. L-Asparagine + H2O <=> L-Aspartate + Ammonia (R00485, EC 3.5.1.1). Catalysed by L-asparaginase: EC036_17220; L-asparaginase / beta-aspartyl-peptidase: EC036_13670.
* 3-Cyano-L-alanine => gamma-Glutamyl-beta-cyanoalanine. 3-Cyano-L-alanine + L-Glutamate <=> gamma-Glutamyl-beta-cyanoalanine + H2O (R03970, EC 2.3.2.2). Catalysed by gamma-glutamyltranspeptidase / glutathione hydrolase: EC036_08510, EC036_41700.
* 3-Aminopropiononitrile => gamma-Glutamyl-beta-aminopropiononitrile. 3-Aminopropiononitrile + L-Glutamate <=> gamma-Glutamyl-beta-aminopropiononitrile + H2O (R03971, EC 2.3.2.2). Catalysed by gamma-glutamyltranspeptidase / glutathione hydrolase: EC036_08510, EC036_41700.
* Dhurrin => (S)-4-Hydroxymandelonitrile. Dhurrin + H2O <=> (S)-4-Hydroxymandelonitrile + beta-D-Glucose (R10035, EC 3.2.1.21). Catalysed by beta-glucosidase: EC036_30090.
* Glycine <=> L-Serine. 5,10-Methylenetetrahydrofolate + Glycine + H2O <=> Tetrahydrofolate + L-Serine (R00945, EC 2.1.2.1). Catalysed by glycine hydroxymethyltransferase: EC036_33140.
* Prunasin => Mandelonitrile. Prunasin + H2O <=> Mandelonitrile + D-Glucose (R02558, EC 3.2.1.21). Catalysed by beta-glucosidase: EC036_30090.
* Amygdalin => Prunasin. Prunasin + D-Glucose <=> Amygdalin + H2O (R02985, EC 3.2.1.21). Catalysed by beta-glucosidase: EC036_30090.
* Lotaustralin => (2R)-2-Hydroxy-2-methylbutanenitrile. Lotaustralin + H2O <=> (2R)-2-Hydroxy-2-methylbutanenitrile + beta-D-Glucose (R10039, EC 3.2.1.21). Catalysed by beta-glucosidase: EC036_30090.
* Linamarin => Acetone cyanohydrin. Linamarin + H2O <=> Acetone cyanohydrin + beta-D-Glucose (R10040, EC 3.2.1.21). Catalysed by beta-glucosidase: EC036_30090.

The pathway described above: Cyanoamino acid metabolism - Enterobacter cloacae GGT036
KEGG pathway eclg00460
Class: Metabolism > Metabolism of other amino acids
